Glycolysis / Gluconeogenesis in Pyrococcus furiosus (strain ATCC 43587 / DSM 3638 / JCM 8422 / Vc1)
Subsystem of Path2Models BMID000000141276, a genome-scale metabolic model of Pyrococcus furiosus (strain ATCC 43587 / DSM 3638 / JCM 8422 / Vc1). It holds 38 reactions and 39 genes.
The model assigns no subsystems; reactions are grouped by the KEGG pathway of their KEGG reaction, so a group may be only a fragment of its pathway. Arrows are two-way because the pipeline did not curate directions.

- D-fructofuranose 1,6-bisphosphate(4-) ⇌ D-glyceraldehyde 3-phosphate + glycerone phosphate in the intracellular. D-fructose-1,6-bisphosphate D-glyceraldehyde-3-phosphate-lyase (glycerone-phosphate-forming) (EC 4.1.2.13), encoded by fbp or fba.
- glycerone phosphate ⇌ D-glyceraldehyde 3-phosphate in the intracellular. D-glyceraldehyde-3-phosphate aldose-ketose-isomerase (EC 5.3.1.1), encoded by tpiA.
- H(+) + NADH(2-) + 3-phosphonato-D-glyceroyl phosphate(4-) ⇌ D-glyceraldehyde 3-phosphate + NAD(+) + phosphate in the intracellular. D-glyceraldehyde-3-phosphate:NAD+ oxidoreductase (phosphorylating) (EC 1.2.1.12, 1.2.1.13, 1.2.1.59), encoded by PF_RS09465.
- H(+) + 3-phosphonato-D-glyceroyl phosphate(4-) + NADPH ⇌ NADP(+) + D-glyceraldehyde 3-phosphate + phosphate in the intracellular. D-glyceraldehyde-3-phosphate:NADP+ oxidoreductase (phosphorylating) (EC 1.2.1.13, 1.2.1.59), encoded by PF_RS09465.
- 2 H(+) + 3-phospho-D-glycerate + 2 reduced ferredoxin ⇌ 2 oxidized ferredoxin + H2O + D-glyceraldehyde 3-phosphate in the intracellular. D-glyceraldehyde-3-phosphate:ferredoxin oxidoreductase (EC 1.2.7.5, 1.2.7.6), encoded by gor or aor or for or PF_RS09905 or gapN.
- H2O + NADP(+) + D-glyceraldehyde 3-phosphate ⇌ 2 H(+) + 3-phospho-D-glycerate + NADPH in the intracellular. D-glyceraldehyde 3-phosphate:NADP+ oxidoreductase (EC 1.2.1.9), encoded by gapN or aor or gor or for or PF_RS09905.
- 3-phospho-D-glycerate ⇌ 2-phospho-D-glycerate in the intracellular. 2-Phospho-D-glycerate 2,3-phosphomutase (EC 5.4.2.1, 5.4.2.4), encoded by PF_RS09895.
- H2O + phosphoenolpyruvate ⇌ 2-phospho-D-glycerate in the intracellular. 2-phospho-D-glycerate hydro-lyase (phosphoenolpyruvate-forming) (EC 4.2.1.11), encoded by eno or PF_RS08270.
- 3-phosphonato-D-glyceroyl phosphate(4-) + ADP ⇌ 3-phospho-D-glycerate + ATP in the intracellular. ATP:3-phospho-D-glycerate 1-phosphotransferase (EC 2.7.2.3), encoded by PF_RS05315.
- H(+) + CO(2) + reduced ferredoxin + acetyl-CoA(4-) ⇌ CoA + oxidized ferredoxin + pyruvate in the intracellular. pyruvate:ferredoxin 2-oxidoreductase (CoA-acetylating) (EC 1.2.7.-, 1.2.7.1), encoded by porB or porA or porD.
- pyruvate + ATP ⇌ H(+) + ADP + phosphoenolpyruvate in the intracellular. ATP:pyruvate 2-O-phosphotransferase (EC 2.7.1.40), encoded by pyk or ndk or ppsA.
- H(+) + oxaloacetate + GTP ⇌ CO(2) + GDP(2-) + phosphoenolpyruvate in the intracellular. GTP:oxaloacetate carboxy-lyase (adding GTP;phosphoenolpyruvate-forming) (EC 4.1.1.32), encoded by PF_RS01465 or ppcA.
- H(+) + CO(2) + phosphoenolpyruvate + IDP ⇌ ITP(3-) + oxaloacetate in the intracellular. ITP:oxaloacetate carboxy-lyase (adding ITP; phosphoenolpyruvate-forming) (EC 4.1.1.32, 4.1.1.49), encoded by PF_RS01465 or ppcA.
- CO(2) + ADP + phosphoenolpyruvate ⇌ ATP + oxaloacetate in the intracellular. ATP:oxaloacetate carboxy-lyase (transphosphorylating;phosphoenolpyruvate-forming) (EC 4.1.1.49), encoded by PF_RS01465 or ppcA.
- H(+) + H(+) + pyruvate + Thiamine diphosphate ⇌ CO(2) + 2-Hydroxyethyl-ThPP in the intracellular. pyruvate:thiamin diphosphate acetaldehydetransferase (decarboxylating) (EC 1.2.4.1, 2.2.1.6, 4.1.1.1), encoded by ilvB or porB or porA or porD.
- H(+) + [Dihydrolipoyllysine-residue acetyltransferase] S-acetyldihydrolipoyllysine + Thiamine diphosphate ⇌ 2-Hydroxyethyl-ThPP + Enzyme N6-(lipoyl)lysine in the intracellular. R03270 (EC 1.2.4.1), encoded by porB or porA or porD.
- H(+) + NADH(2-) + Enzyme N6-(lipoyl)lysine ⇌ dihydrolipoylprotein + NAD(+) in the intracellular. enzyme N6-(dihydrolipoyl)lysine:NAD+ oxidoreductase (EC 1.8.1.4), encoded by PF_RS03800 or PF_RS03805 or PF_RS08930 or PF_RS08935 or PF_RS08940 or PF_RS08945 or PF_RS08950 or PF_RS08955 or PF_RS08960 or porB or porA or porD.
- dihydrolipoylprotein + acetyl-CoA(4-) ⇌ CoA + [Dihydrolipoyllysine-residue acetyltransferase] S-acetyldihydrolipoyllysine in the intracellular. acetyl-CoA:enzyme N6-(dihydrolipoyl)lysine S-acetyltransferase (EC 2.3.1.12), encoded by porB or porA or porD.
- H(+) + NADH(2-) + acetaldehyde ⇌ ethanol + NAD(+) in the intracellular. ethanol:NAD+ oxidoreductase (EC 1.1.1.1, 1.1.1.6, 1.1.1.71, 1.1.1.78), encoded by PF_RS00380 or PF_RS03110.
- H(+) + NADPH + acetaldehyde ⇌ ethanol + NADP(+) in the intracellular. Ethanol:NADP+ oxidoreductase (EC 1.1.1.1, 1.1.1.184, 1.1.1.191, 1.1.1.2, 1.1.1.21, 1.1.1.215, 1.1.1.263, 1.1.1.265, 1.1.1.283, 1.1.1.71, 1.1.1.72, 1.1.1.79, 1.1.1.91), encoded by PF_RS00380 or PF_RS03110.
- 2 H(+) + 2 ferrocytochrome c + acetaldehyde ⇌ 2 ferricytochrome c + ethanol in the intracellular. ethanol:cytochrome c oxidoreductase (EC 1.1.2.8), encoded by PF_RS00380 or PF_RS03110.
- 2 H(+) + 2 a reduced cytochrome cL + acetaldehyde ⇌ ethanol + 2 Cytochrome cL in the intracellular. ethanol:cytochrome c oxidoreductase (EC 1.1.2.7), encoded by PF_RS00380 or PF_RS03110.
- H2O + D-fructofuranose 1,6-bisphosphate(4-) ⇌ beta-D-fructofuranose 6-phosphate(2-) + phosphate in the intracellular. D-Fructose-1,6-bisphosphate 1-phosphohydrolase (EC 3.1.3.11), encoded by fbp or PF_RS01590 or pfkC.
- beta-D-fructofuranose 6-phosphate(2-) ⇌ alpha-D-glucose 6-phosphate(2-) in the intracellular. alpha-D-Glucose 6-phosphate ketol-isomerase (EC 5.3.1.9), encoded by pgiA.
- alpha-D-glucose 6-phosphate(2-) ⇌ alpha-D-glucose 1-phosphate(2-) in the intracellular. alpha-D-Glucose 1-phosphate 1,6-phosphomutase (EC 5.4.2.10, 5.4.2.2, 5.4.2.5, 5.4.2.6, 5.4.2.8), encoded by glmM.
- alpha-D-glucose 6-phosphate(2-) ⇌ beta-D-glucose 6-phosphate(2-) in the intracellular. alpha-D-Glucose 6-phosphate ketol-isomerase (EC 5.1.3.15, 5.3.1.9), encoded by pgiA.
- beta-D-fructofuranose 6-phosphate(2-) ⇌ beta-D-glucose 6-phosphate(2-) in the intracellular. D-glucose-6-phosphate aldose-ketose-isomerase (EC 5.3.1.9), encoded by pgiA.
- H(+) + AMP + beta-D-glucose 6-phosphate(2-) ⇌ beta-D-glucose + ADP in the intracellular. ADP:D-glucose 6-phosphotransferase (EC 2.7.1.147), encoded by PF_RS01590 or pfkC.
- H(+) + beta-D-glucose 6-phosphate(2-) + ADP ⇌ beta-D-glucose + ATP in the intracellular. ATP:beta-D-glucose 6-phosphotransferase (EC 2.7.1.1, 2.7.1.2), encoded by PF_RS01590 or pfkC.
- beta-D-glucose + an oligophosphate ⇌ an oligophosphate + beta-D-glucose 6-phosphate(2-) in the intracellular. Polyphosphate:D-glucose 6-phosphotransferase (EC 2.7.1.63), encoded by PF_RS01590 or pfkC.
- an oligophosphate + alpha-D-glucose ⇌ an oligophosphate + alpha-D-glucose 6-phosphate(2-) in the intracellular. Polyphosphate:D-glucose 6-phosphotransferase (EC 2.7.1.63), encoded by PF_RS01590 or pfkC.
- H(+) + AMP + alpha-D-glucose 6-phosphate(2-) ⇌ ADP + alpha-D-glucose in the intracellular. ADP:D-glucose 6-phosphotransferase (EC 2.7.1.147), encoded by PF_RS01590 or pfkC.
- H(+) + alpha-D-glucose 6-phosphate(2-) + ADP ⇌ ATP + alpha-D-glucose in the intracellular. ATP:alpha-D-glucose 6-phosphotransferase (EC 2.7.1.1, 2.7.1.2), encoded by PF_RS01590 or pfkC.
- H2O + alpha-D-glucose 6-phosphate(2-) ⇌ phosphate + alpha-D-glucose in the intracellular. alpha-D-Glucose 6-phosphate phosphohydrolase (EC 3.1.3.9), encoded by PF_RS01590 or pfkC.
- H(+) + AMP + D-fructofuranose 1,6-bisphosphate(4-) ⇌ ADP + beta-D-fructofuranose 6-phosphate(2-) in the intracellular. ADP:D-fructose-6-phosphate 1-phosphotransferase (EC 2.7.1.146), encoded by PF_RS01590 or pfkC or fbp.
- H(+) + D-fructofuranose 1,6-bisphosphate(4-) + ADP ⇌ ATP + beta-D-fructofuranose 6-phosphate(2-) in the intracellular. ATP:D-fructose-6-phosphate 1-phosphotransferase (EC 2.7.1.11), encoded by PF_RS01590 or fbp or pfkC.
- CoA + acetate + ATP ⇌ acetyl-CoA(4-) + ADP + phosphate in the intracellular. Acetate:CoA ligase (ADP-forming) (EC 6.2.1.13), encoded by acdAI or acdBI.
- diphosphate(3-) + AMP + acetyl-CoA(4-) ⇌ CoA + acetate + ATP in the intracellular. Acetate:CoA ligase (AMP-forming) (EC 6.2.1.1), encoded by acdAI or acdBI.

Genes: fbp, fba, acdAI, acdBI, PF_RS00380, PF_RS03110, pyk, ndk, ppsA, eno, PF_RS08270, PF_RS09895, tpiA, PF_RS01590, pfkC, pgiA, glmM, PF_RS05315, PF_RS01465, ppcA, PF_RS09465, gor, aor, for, PF_RS09905, gapN, porB, porA, porD, ilvB, PF_RS03800, PF_RS03805, PF_RS08930, PF_RS08935, PF_RS08940, PF_RS08945, PF_RS08950, PF_RS08955, PF_RS08960